# Cardiolipin Biosynthesis CL(20:5(5Z,8Z,11Z,14Z,17Z)/20:3(11Z,14Z,17Z)/16:0/18:0) (SMP0248972)

Organism: Homo sapiens
Category: Metabolite Pathway / Metabolic

## Summary
Cardiolipin (CL) is an important component of the inner mitochondrial membrane where it constitutes about 20% of the total lipid composition. It is essential for the optimal function of numerous enzymes that are involved in mitochondrial energy metabolism (Wikipedia). Cardiolipin biosynthesis occurs mainly in the mitochondria, but there also exists an alternative synthesis route for CDP-diacylglycerol that takes place in the endoplasmic reticulum. This second route may supplement this pathway. All membrane-localized enzymes are coloured dark green in the image. First, dihydroxyacetone phosphate (or glycerone phosphate) from glycolysis is used by the cytosolic enzyme glycerol-3-phosphate dehydrogenase [NAD(+)] to synthesize sn-glycerol 3-phosphate. Second, the mitochondrial outer membrane enzyme glycerol-3-phosphate acyltransferase esterifies an acyl-group to the sn-1 position of sn-glycerol 3-phosphate to form 1-acyl-sn-glycerol 3-phosphate (lysophosphatidic acid or LPA). Third, the enzyme 1-acyl-sn-glycerol-3-phosphate acyltransferase converts LPA into phosphatidic acid (PA or 1,2-diacyl-sn-glycerol 3-phosphate) by esterifying an acyl-group to the sn-2 position of the glycerol backbone. PA is then transferred to the inner mitochondrial membrane to continue cardiolipin synthesis. Fourth, magnesium-dependent phosphatidate cytidylyltransferase catalyzes the conversion of PA into CDP-diacylglycerol. Fifth, CDP-diacylglycerol--glycerol-3-phosphate 3-phosphatidyltransferase synthesizes phosphatidylglycerophosphate (PGP). Sixth, phosphatidylglycerophosphatase and protein-tyrosine phosphatase dephosphorylates PGP to form phosphatidylglycerol (PG). Last, cardiolipin synthase catalyzes the synthesis of cardiolipin by transferring a phosphatidyl group from a second CDP-diacylglycerol to PG. It requires a divalent metal cation cofactor.

## Proteins
Glycerol-3-phosphate dehydrogenase [NAD(+)], cytoplasmic (GPD1, P21695); 1-Acyl-sn-glycerol-3-phosphate acyltransferase epsilon (AGPAT5, Q9NUQ2); Phosphatidate cytidylyltransferase 2 (CDS2, O95674); CDP-diacylglycerol--glycerol-3-phosphate 3-phosphatidyltransferase, mitochondrial (PGS1, Q32NB8); Phosphatidylglycerophosphatase and protein-tyrosine phosphatase 1 (PTPMT1, Q8WUK0); Cardiolipin synthase (CRLS1, Q9UJA2); Glycerol-3-phosphate acyltransferase

## Genes in the diagram
GPAM

## Metabolites
CDP-DG(16:0/18:0); Coenzyme A; Cytidine monophosphate; Cytidine triphosphate; Dihydroxyacetone phosphate; Eicosapentaenoyl-CoA; Eicosatrienoyl-CoA; Glycerol 3-phosphate; Hydrogen Ion; LysoPA(20:5(5Z,8Z,11Z,14Z,17Z)/0:0); NAD; NADH; PG(16:0/16:0); Phosphate; Pyrophosphate; Water

## Reactions among these elements
1. Dihydroxyacetone phosphate + NADH => Glycerol 3-phosphate + NAD; catalysed by Glycerol-3-phosphate dehydrogenase [NAD(+)], cytoplasmic (GPD1)
2. Eicosapentaenoyl-CoA + Glycerol 3-phosphate => Coenzyme A + LysoPA(20:5(5Z,8Z,11Z,14Z,17Z)/0:0); catalysed by Glycerol-3-phosphate acyltransferase (GPAM)

## References
PMID 16678169, PMID 21173190, PMID 22409430, PMID 16460752, PMID 24549054, PMID 7772607, PMID 14702039, PMID 17974005